One subsystem of AGORA2 Escherichia coli KTE65, a genome-scale metabolic model of Escherichia coli KTE65, version 2.01: 6 reactions and 8 genes.

- L-Carnitinyl-CoA <=> crotonobetainyl-CoA + H2O in the cytosol. Carnityl-CoA dehydratse (EC 4.2.1.149), encoded by WP_000004399.1 or A1U3_RS00830.
- 2,3-Dihydroxybenzoate + ATP + H+ => (2,3-Dihydroxybenzoyl)adenylate + Diphosphate in the cytosol. 2,3-dihydroxybenzoate adenylate synthase (EC 2.7.7.58), encoded by A1U3_RS21940.
- L-Arginyl-Protein + H2O + H+ <=> Ammonium + Protein L-citrulline in the cytosol. Protein arginine iminohydrolase, encoded by A1U3_RS22590.
- NADP+ + Protein dithiol <=> H+ + NADPH + Protein disulfide in the cytosol. NADPH protein-disulfide oxidoreductase, encoded by A1U3_RS02475.
- ATP + Dephospho-CoA + H+ <=> Adenine + 2-(5-triphosphoribosyl)-3-dephospho-CoA in the cytosol. triphosphoribosyl-dephospho-CoA synthase, encoded by WP_001295473.1 or A1U3_RS11790.
- H2O + Peptide-L-methionine + Oxidized thioredoxin <=> Peptide-L-methionine (R)-S-oxide + Reduced thioredoxin in the cytosol. Peptide-methionine thioredoxin-disulfide S-oxidoreductase, encoded by A1U3_RS15750.

Genes: WP_000004399.1, A1U3_RS00830, A1U3_RS21940, A1U3_RS22590, A1U3_RS02475, WP_001295473.1, A1U3_RS11790, A1U3_RS15750

Subsystem: Others